AGORA2 Acinetobacter guillouiae NIPH 991: Arginine and proline metabolism
Organism: Acinetobacter guillouiae NIPH 991
16 reactions and 26 genes.

reaction | equation | compartment | EC | gene rule | PMID
5DOAN: 5-deoxyadenosine nuclosidase | 5-Deoxyadenosine + Water -> 5-deoxyribose + Adenine | cytosol | - | - | -
ACOTA: acetylornithine transaminase | N(2)-acetyl-L-ornithine + 2-Oxoglutarate <-> 2-acetamido-5-oxopentanoate + L-glutamate | cytosol | 2.6.1.11 | F964_RS12920 | -
GLU5K: glutamate 5-kinase | ATP + L-glutamate -> ADP + L-Glutamate 5-phosphate | cytosol | 2.7.2.11 | F964_RS11370 | -
G5SDr: Glutamate-5-semialdehyde dehydrogenase, reversible | L-Glutamate 5-phosphate + proton + Nicotinamide adenine dinucleotide phosphate - reduced <-> L-Glutamate 5-semialdehyde + Nicotinamide adenine dinucleotide phosphate + hydrogenphosphate | cytosol | 1.2.1.41 | F964_RS07370 | -
ORNTAC: ornithine transacetylase | N(2)-acetyl-L-ornithine + L-glutamate <-> N-acetyl-L-glutamate(2-) + Ornithine | cytosol | 2.3.1.35 | F964_RS03680 | -
ACGK: acetylglutamate kinase | N-acetyl-L-glutamate(2-) + ATP -> N-acetyl-L-gamma-glutamyl phosphate(3-) + ADP | cytosol | 2.7.2.8 | F964_RS08910 | -
ORNCD: ornithine cyclodeaminase | Ornithine -> Ammonium + L-proline | cytosol | 4.3.1.12 | F964_RS12525 | -
P5CRyr: L-ProlineNADP+ 5-oxidoreductase | Nicotinamide adenine dinucleotide phosphate + L-proline <-> 1-Pyrroline-5-carboxylate + 2 proton + Nicotinamide adenine dinucleotide phosphate - reduced | cytosol | 1.5.1.2 | F964_RS08080 | -
PRO1x: L-ProlineNAD+ 5-Oxidoreductase | Nicotinamide adenine dinucleotide + L-proline -> 1-Pyrroline-5-carboxylate + 2 proton + Nicotinamide adenine dinucleotide - reduced | cytosol | 1.5.1.2, 1.5.99.8 | F964_RS08080 | -
PROD2: Proline Dehydrogenase | Flavin adenine dinucleotide oxidized + L-proline -> 1-Pyrroline-5-carboxylate + Flavin adenine dinucleotide reduced + proton | cytosol | 1.5.-.-, 1.5.99.8 | F964_RS16380 | -
ADMDC: Adenosylmethionine Decarboxylase | S-Adenosyl-L-methionine + proton -> S-Adenosylmethioninamine + Carbon dioxide | cytosol | 4.1.1.50 | - | -
ALPHNH: allophanate hydrolase | Allophanate + Water + 3 proton -> 2 Carbon dioxide + 2 Ammonium | cytosol | 3.5.1.54 | (F964_RS13810 or F964_RS18865) or (F964_RS06900 and F964_RS06900) | -
EHGLAT: L-Erythro-4-Hydroxyglutamate:2-Oxoglutarate Aminotransferase | 2-Oxoglutarate + erythro-4-hydroxy-L-glutamate(1-) -> 4-hydroxy-2-oxoglutarate(2-) + L-glutamate | cytosol | 2.6.1.1 | F964_RS14010 or F964_RS04690 or F964_RS21495 or F964_RS12775 or F964_RS21485 or F964_RS04945 | -
MTAN: methylthioadenosine nucleosidase | 5-Methylthioadenosine + Water -> 5-Methylthio-D-ribose + Adenine | cytosol | 3.2.2.16 | (F964_RS03580 or F964_RS21960) and (F964_RS21960 or F964_RS03580) | -
PROD3: Proline dehydrogenase (trans-4-Hydroxy-L-proline) | trans-4-hydroxy-L-proline + Flavin adenine dinucleotide oxidized <-> L-1-Pyrroline-3-hydroxy-5-carboxylate + Flavin adenine dinucleotide reduced + proton | cytosol | 1.5.99.8 | F964_RS16380 | -
UREA: urease | Water + 2 proton + Urea -> Carbon dioxide + 2 Ammonium | cytosol | 3.5.1.5 | (F964_RS15695 and F964_RS15705 and F964_RS15700) or (F964_RS15730 and F964_RS15710 and F964_RS15720 and F964_RS15725) | -

Genes: F964_RS08910, F964_RS12920, F964_RS13810, F964_RS18865, F964_RS06900, F964_RS14010, F964_RS04690, F964_RS21495, F964_RS12775, F964_RS21485, F964_RS04945, F964_RS07370, F964_RS11370, F964_RS03580, F964_RS21960, F964_RS12525, F964_RS03680, F964_RS08080, F964_RS16380, F964_RS15695, F964_RS15705, F964_RS15700, F964_RS15730, F964_RS15710, F964_RS15720, F964_RS15725